Path2Models BMID000000142599: Naphthalene degradation
Organism: Gluconacetobacter diazotrophicus (strain ATCC 49037 / DSM 5601 / PAl5)
2 reactions and 4 genes.
The model assigns no subsystems; reactions are grouped by the KEGG pathway of their KEGG reaction, so a group may be only a fragment of its pathway. Arrows are two-way because the pipeline did not curate directions.

- H(+) + NADH(2-) + 1-naphthaldehyde <-> (1-naphthyl)methanol + NAD(+) in the intracellular. 1-hydroxymethylnaphthalene:NAD+ oxidoreductase (EC 1.1.1.1), encoded by GDIA_RS00405 or adhP or GDIA_RS05565 or GDIA_RS14075.
- H(+) + NADH(2-) + 2-naphthaldehyde <-> (2-naphthyl)methanol + NAD(+) in the intracellular. (2-naphthyl)methanol:NAD+ oxidoreductase (EC 1.1.1.1, 1.1.1.90), encoded by GDIA_RS00405 or adhP or GDIA_RS05565 or GDIA_RS14075.